One subsystem of AzL2_transposed_filled_constrained (YahyaFarooqi/AntiGEM), a genome-scale metabolic model of Bacillus subtilis subsp. subtilis str. 168: 16 reactions and 15 genes.
The model file names no subsystems; reactions are grouped by the subsystem or pathway that their identifiers have in BiGG, VMH, KEGG or MetaCyc, so a group may be only a fragment of its pathway.

1. Aspartate carbamoyltransferase, EC 2.1.3.2
   L-Aspartate + Carbamoyl phosphate => N-Carbamoyl-L-aspartate + H+ + Phosphate  (cytosol)
   Genes: pyrB [BSU15490]
   Rhea 20015, 20014; KEGG R01397; MetaNetX MNXR96080

2. Dihydroorotase, EC 3.5.2.3
   N-Carbamoyl-L-aspartate + H+ => (S)-Dihydroorotate + H2O  (cytosol)
   Genes: pyrC [BSU15500]
   Rhea 24296, 24298; KEGG R01993; MetaNetX MNXR97428

3. Dihydoorotic acid dehydrogenase  irreversible, EC 1.3.99.11
   (S)-Dihydroorotate + O2 => Hydrogen peroxide + Orotate  (cytosol)
   Genes: pyrK [BSU15530] and pyrD [BSU15540]
   Rhea 15444, 15442; MetaNetX MNXR97426

4. Orotate phosphoribosyltransferase, EC 2.4.2.10
   Orotate + 5-Phospho-alpha-D-ribose 1-diphosphate => Orotidine 5'-phosphate + Diphosphate  (cytosol)
   Genes: pyrE [BSU15560]
   Rhea 10381, 10383; KEGG R01870; MetaNetX MNXR102231

5. Orotidine-5'-phosphate decarboxylase, EC 4.1.1.23
   H+ + Orotidine 5'-phosphate => CO2 + UMP  (cytosol)
   Genes: pyrF [BSU15550]
   Rhea 11597, 11599; KEGG R00965; MetaNetX MNXR102190

6. Glutamine phosphoribosyldiphosphate amidotransferase, EC 2.4.2.14
   L-Glutamine + H2O + 5-Phospho-alpha-D-ribose 1-diphosphate => L-Glutamate + Diphosphate + 5-Phospho-beta-D-ribosylamine  (cytosol)
   Genes: purF [BSU06490]
   Rhea 14905, 14908; KEGG R01072; MetaNetX MNXR100287

7. Phosphoribosylglycinamide synthase, EC 6.3.4.13
   ATP + Glycine + 5-Phospho-beta-D-ribosylamine => ADP + N1-(5-Phospho-D-ribosyl)glycinamide + H+ + Phosphate  (cytosol)
   Genes: purD [BSU06530]
   KEGG R04144; MetaNetX MNXR103139

8. Phosphoribosylglycinamide formyltransferase, EC 2.1.2.2
   10-Formyltetrahydrofolate + N1-(5-Phospho-D-ribosyl)glycinamide => N2-Formyl-N1-(5-phospho-D-ribosyl)glycinamide + H+ + 5,6,7,8-Tetrahydrofolate  (cytosol)
   Genes: purN [BSU06510]
   Rhea 15053, 15054; KEGG R04325; MetaNetX MNXR99623

9. Phosphoribosylaminoimidazolesuccinocarboxamide synthase, EC 6.3.2.6
   5-amino-1-(5-phospho-D-ribosyl)imidazole-4-carboxylate + L-Aspartate + ATP => (S)-2-[5-Amino-1-(5-phospho-D-ribosyl)imidazole-4-carboxamido]succinate + ADP + H+ + Phosphate  (cytosol)
   Genes: purC [BSU06450]
   Rhea 22631, 22628; KEGG R04591; MetaNetX MNXR108987

10. Adenylosuccinate lyase, EC 4.3.2.2
   (S)-2-[5-Amino-1-(5-phospho-D-ribosyl)imidazole-4-carboxamido]succinate => 5-Amino-1-(5-Phospho-D-ribosyl)imidazole-4-carboxamide + Fumarate  (cytosol)
   Genes: purB [BSU06440]
   Rhea 23920, 23923; KEGG R04559; MetaNetX MNXR108966

11. Phosphoribosylaminoimidazolecarboxamide formyltransferase, EC 2.1.2.3
   10-Formyltetrahydrofolate + 5-Amino-1-(5-Phospho-D-ribosyl)imidazole-4-carboxamide => 5-Formamido-1-(5-phospho-D-ribosyl)imidazole-4-carboxamide + 5,6,7,8-Tetrahydrofolate  (cytosol)
   Genes: purH [BSU06520]
   Rhea 22192, 22193; KEGG R04560; MetaNetX MNXR95639

12. IMP cyclohydrolase, EC 2.1.2.3, 3.5.4.10
   5-Formamido-1-(5-phospho-D-ribosyl)imidazole-4-carboxamide => H2O + IMP  (cytosol)
   Genes: purH [BSU06520]
   Rhea 18446, 18445; KEGG R01127; MetaNetX MNXR100783

13. Adenylosuccinate synthase, EC 6.3.4.4
   L-Aspartate + GTP + IMP => N6-(1,2-Dicarboxyethyl)-AMP + GDP + 2 H+ + Phosphate  (cytosol)
   Genes: purA [BSU40420]
   Rhea 15755, 15756; KEGG R01135; MetaNetX MNXR95495

14. Adenylsuccinate lyase, EC 4.3.2.2
   N6-(1,2-Dicarboxyethyl)-AMP => AMP + Fumarate  (cytosol)
   Genes: purB [BSU06440]
   Rhea 16854, 16853; KEGG R01083; MetaNetX MNXR95493

15. IMP dehydrogenase, EC 1.1.1.205
   H2O + IMP + Nicotinamide adenine dinucleotide => H+ + Nicotinamide adenine dinucleotide - reduced + Xanthosine 5'-phosphate  (cytosol)
   Genes: guaB [BSU00090]
   Rhea 11711, 11710; KEGG R01130; MetaNetX MNXR100830

16. GMP synthase, EC 6.3.5.2
   ATP + L-Glutamine + H2O + Xanthosine 5'-phosphate => AMP + L-Glutamate + GMP + 2 H+ + Diphosphate  (cytosol)
   Genes: guaA [BSU06360]
   Rhea 11680, 11682; KEGG R01231; MetaNetX MNXR100384

Genes: purB, purA, purH, pyrB, pyrC, pyrK, pyrD, purF, purN, guaA, guaB, purD, purC, pyrF, pyrE

Subsystem: Purine and Pyrimidine Biosynthesis